One subsystem of filtered-Reactions.tbl (DriesClose/Validation-PaRMMoSaHN), a genome-scale metabolic model of an organism or community that the file does not name: 19 reactions and 6 genes.

1. Acetyl-CoA:formate C-acetyltransferase, EC 2.3.1.54
   Pyruvate + CoA => Acetyl-CoA + Formate  (cytosol)
   Genes: EABAIN_03315

2. Ethanol:NAD+ oxidoreductase, EC 1.1.1.1
   NAD + Ethanol <=> H+ + NADH + Acetaldehyde  (cytosol)
   Genes: EABAIN_11850

3. Glycerol:NAD+ oxidoreductase, EC 1.1.1.1
   NAD + Glycerol <=> H+ + NADH + D-Glyceraldehyde  (cytosol)
   Genes: EABAIN_01540 or EABAIN_01890 or EABAIN_06590 or EABAIN_10490 or EABAIN_11850

4. Retinol:NAD+ oxidoreductase, EC 1.1.1.1
   NAD + Retinol <=> H+ + NADH + Retinal  (cytosol)
   Genes: EABAIN_11850

5. Propane-1,3-diol:NAD+ 1-oxidoreductase, EC 1.1.1.1
   H+ + NADH + Propanal <=> NAD + Optal  (cytosol)
   Genes: EABAIN_11850

6. Phenylethylalcohol:NAD+ oxidoreductase, EC 1.1.1.1
   NAD + 2-phenylethanol <=> H+ + NADH + alpha-Tolualdehyde  (cytosol)
   Genes: EABAIN_11850

7. 4-Hydroxyphenylethanol:NAD+ oxidoreductase, EC 1.1.1.1
   NAD + Tyrosol <=> H+ + NADH + 4-Hydroxyphenylacetaldehyde  (cytosol)
   Genes: EABAIN_11850

8. rxn03282, EC 1.1.1.1
   NAD + 5beta-Cholestane-3alpha,7alpha,26-triol <=> H+ + NADH + 3alpha,7alpha-Dihydroxy-5beta-cholestan-26-al  (cytosol)
   Genes: EABAIN_11850

9. 3,4-Dihydroxyphenylethyleneglycol:NAD+ oxidoreductase, EC 1.1.1.1
   NAD + 3,4-Dihydroxyphenylethyleneglycol <=> H+ + NADH + 3,4-Dihydroxymandelaldehyde  (cytosol)
   Genes: EABAIN_11850

10. 3-Methylbutanol:NAD(P) oxidoreductase, EC 1.1.1.1
   NAD + Isoamyl alcohol <=> H+ + NADH + 3-Methylbutanal  (cytosol)
   Genes: EABAIN_11850

11. 1-hydroxymethylnaphthalene:NAD+ oxidoreductase, EC 1.1.1.1
   NAD + 1-Naphthalenemethanol <=> H+ + NADH + 1-Naphthaldehyde  (cytosol)
   Genes: EABAIN_11850

12. (2-naphthyl)methanol:NAD+ oxidoreductase, EC 1.1.1.1
   NAD + (2-Naphthyl)methanol <=> H+ + NADH + 2-Naphthaldehyde  (cytosol)
   Genes: EABAIN_11850

13. propanoyl-CoA:formate C-propanoyltransferase, EC 2.3.1.54
   CoA + 2-Oxobutyrate => Formate + Propionyl-CoA  (cytosol)
   Genes: EABAIN_03315

14. Trichloroethanol:NAD+ oxidoreductase, EC 1.1.1.1
   H+ + NADH + Chloral hydrate => H2O + NAD + Trichloroethanol  (cytosol)
   Genes: EABAIN_11850

15. alcophosphamide:NAD+ oxidoreductase, EC 1.1.1.1
   H+ + NADH + Aldophosphamide <=> NAD + Alcophosphamide  (cytosol)
   Genes: EABAIN_11850

16. 2-phenyl-1,3-propanediol monocarbamate:NAD+ oxidoreductase, EC 1.1.1.1
   NAD + 2-Phenyl-1,3-propanediol monocarbamate <=> H+ + NADH + 3-Carbamoyl-2-phenylpropionaldehyde  (cytosol)
   Genes: EABAIN_11850

17. 4-hydroxy-5-phenyltetrahydro-1,3-oxazin-2-one:NAD+ oxidoreductase, EC 1.1.1.1
   NAD + 4-Hydroxy-5-phenyltetrahydro-1,3-oxazin-2-one <=> H+ + NADH + 5-Phenyl-1,3-oxazinane-2,4-dione  (cytosol)
   Genes: EABAIN_11850

18. trans-3-Chloro-2-propene-1-ol:NAD+ oxidoreductase, EC 1.1.1.1
   NAD + trans-3-Chloro-2-propene-1-ol <=> H+ + NADH + 3-Chloroallyl aldehyde  (cytosol)
   Genes: EABAIN_11850

19. cis-3-Chloro-2-propene-1-ol:NAD+ oxidoreductase, EC 1.1.1.1
   NAD + cis-3-Chloro-2-propene-1-ol <=> H+ + NADH + cis-3-Chloroallyl aldehyde  (cytosol)
   Genes: EABAIN_11850

Genes: EABAIN_03315, EABAIN_11850, EABAIN_01540, EABAIN_01890, EABAIN_06590, EABAIN_10490

Subsystem: pyruvate fermentation to ethanol I